# Metabolic pathways - Mycobacterium tuberculosis HKBS1 (part 2 of 8)
KEGG pathway mtq01100
Organism: Mycobacterium tuberculosis HKBS1 (Prokaryotes > Bacteria > Actinomycetota > Mycobacterium)
The steps and any description are KEGG's general ones. This genome's genes are matched to them by orthology.

De novo purine biosynthesis, PRPP + glutamine => IMP (module M00048, complete in this genome):
6) Aminoimidazole ribotide <=> 5-Carboxyamino-1-(5-phospho-D-ribosyl)imidazole. ATP + Aminoimidazole ribotide + HCO3- <=> ADP + Orthophosphate + 5-Carboxyamino-1-(5-phospho-D-ribosyl)imidazole (R07404, EC 6.3.4.18). Catalysed by 5-(carboxyamino)imidazole ribonucleotide synthase: purK (HKBS1_3465).
7) 5-Carboxyamino-1-(5-phospho-D-ribosyl)imidazole <=> 1-(5-Phospho-D-ribosyl)-5-amino-4-imidazolecarboxylate (R07405, EC 5.4.99.18). Catalysed by 5-(carboxyamino)imidazole ribonucleotide mutase: purE (HKBS1_3463).
8) 1-(5-Phospho-D-ribosyl)-5-amino-4-imidazolecarboxylate <=> 1-(5'-Phosphoribosyl)-5-amino-4-(N-succinocarboxamide)-imidazole. ATP + 1-(5-Phospho-D-ribosyl)-5-amino-4-imidazolecarboxylate + L-Aspartate <=> ADP + Orthophosphate + 1-(5'-Phosphoribosyl)-5-amino-4-(N-succinocarboxamide)-imidazole (R04591, EC 6.3.2.6). Catalysed by phosphoribosylaminoimidazole-succinocarboxamide synthase: purC (HKBS1_0819).
9) 1-(5'-Phosphoribosyl)-5-amino-4-(N-succinocarboxamide)-imidazole <=> 1-(5'-Phosphoribosyl)-5-amino-4-imidazolecarboxamide. 1-(5'-Phosphoribosyl)-5-amino-4-(N-succinocarboxamide)-imidazole <=> Fumarate + 1-(5'-Phosphoribosyl)-5-amino-4-imidazolecarboxamide (R04559, EC 4.3.2.2). Catalysed by adenylosuccinate lyase: purB (HKBS1_0816).
10) 1-(5'-Phosphoribosyl)-5-amino-4-imidazolecarboxamide <=> 1-(5'-Phosphoribosyl)-5-formamido-4-imidazolecarboxamide. 10-Formyltetrahydrofolate + 1-(5'-Phosphoribosyl)-5-amino-4-imidazolecarboxamide <=> Tetrahydrofolate + 1-(5'-Phosphoribosyl)-5-formamido-4-imidazolecarboxamide (R04560, EC 2.1.2.3). Catalysed by phosphoribosylaminoimidazolecarboxamide formyltransferase / IMP cyclohydrolase: purH (HKBS1_1007).
11) 1-(5'-Phosphoribosyl)-5-formamido-4-imidazolecarboxamide <=> IMP. IMP + H2O <=> 1-(5'-Phosphoribosyl)-5-formamido-4-imidazolecarboxamide (R01127, EC 3.5.4.10). Catalysed by phosphoribosylaminoimidazolecarboxamide formyltransferase / IMP cyclohydrolase: purH.

Pentose phosphate pathway (Pentose phosphate cycle) (module M00004, complete in this genome):
1) beta-D-Glucose 6-phosphate <=> D-Glucono-1,5-lactone 6-phosphate. beta-D-Glucose 6-phosphate + NADP+ <=> D-Glucono-1,5-lactone 6-phosphate + NADPH + H+ (R02736, EC 1.1.1.363, 1.1.1.49). Catalysed by glucose-6-phosphate 1-dehydrogenase: zwf1 (HKBS1_1189), zwf2 (HKBS1_1544). Alternatively: beta-D-Glucose 6-phosphate + NAD+ <=> D-Glucono-1,5-lactone 6-phosphate + NADH + H+ (R10907, EC 1.1.1.363). Catalysed by glucose-6-phosphate 1-dehydrogenase: zwf1, zwf2.
2) D-Glucono-1,5-lactone 6-phosphate <=> 6-Phospho-D-gluconate. D-Glucono-1,5-lactone 6-phosphate + H2O <=> 6-Phospho-D-gluconate (R02035, EC 3.1.1.31). Catalysed by 6-phosphogluconolactonase: devB (HKBS1_1542).
3) 6-Phospho-D-gluconate <=> D-Ribulose 5-phosphate. 6-Phospho-D-gluconate + NADP+ <=> D-Ribulose 5-phosphate + CO2 + NADPH + H+ (R01528, EC 1.1.1.44). Catalysed by 6-phosphogluconate dehydrogenase: HKBS1_1190, gnd1 (HKBS1_1937). Alternatively: 6-Phospho-D-gluconate + NAD+ <=> D-Ribulose 5-phosphate + CO2 + NADH + H+ (R10221, EC 1.1.1.343). Catalysed by 6-phosphogluconate dehydrogenase: HKBS1_1190, gnd1.
4) D-Ribulose 5-phosphate <=> D-Xylulose 5-phosphate (R01529, EC 5.1.3.1). Catalysed by ribulose-phosphate 3-epimerase: rpe (HKBS1_1502).
5) From the product of step 3: D-Ribulose 5-phosphate <=> D-Ribose 5-phosphate. D-Ribose 5-phosphate <=> D-Ribulose 5-phosphate (R01056, EC 5.3.1.6). Catalysed by ribose 5-phosphate isomerase B: HKBS1_2610.
6) D-Ribose 5-phosphate + D-Xylulose 5-phosphate <=> Sedoheptulose 7-phosphate + D-Glyceraldehyde 3-phosphate. Sedoheptulose 7-phosphate + D-Glyceraldehyde 3-phosphate <=> D-Ribose 5-phosphate + D-Xylulose 5-phosphate (R01641, EC 2.2.1.1). Catalysed by transketolase: tkt (HKBS1_1546).
7) Sedoheptulose 7-phosphate + D-Glyceraldehyde 3-phosphate <=> D-Erythrose 4-phosphate + D-Fructose 6-phosphate (R08575, EC 2.2.1.2). Catalysed by transaldolase: tal (HKBS1_1545).
8) D-Erythrose 4-phosphate + D-Xylulose 5-phosphate <=> D-Fructose 6-phosphate + D-Glyceraldehyde 3-phosphate. D-Fructose 6-phosphate + D-Glyceraldehyde 3-phosphate <=> D-Erythrose 4-phosphate + D-Xylulose 5-phosphate (R01067, EC 2.2.1.1). Catalysed by transketolase: tkt.
9) D-Fructose 6-phosphate <=> alpha-D-Glucose 6-phosphate. alpha-D-Glucose 6-phosphate <=> D-Fructose 6-phosphate (R13199, EC 5.3.1.9). Catalysed by glucose-6-phosphate isomerase: pgi (HKBS1_0994).
10) alpha-D-Glucose 6-phosphate <=> beta-D-Glucose 6-phosphate (R02739, EC 5.3.1.9). Catalysed by glucose-6-phosphate isomerase: pgi.

Valine/isoleucine biosynthesis, pyruvate => valine / 2-oxobutanoate => isoleucine (module M00019, complete in this genome):
1) Pyruvate <=> (S)-2-Acetolactate. (S)-2-Acetolactate + CO2 <=> 2 Pyruvate (R00226, EC 2.2.1.6). Catalysed by acetolactate synthase I/II/III large subunit: ilvB1 (HKBS1_3162), ilvB2 (HKBS1_3684), ilvX (HKBS1_3722); acetolactate synthase I/III small subunit: ilvN (HKBS1_3161).
2) (S)-2-Acetolactate <=> 3-Hydroxy-3-methyl-2-oxobutanoic acid (R05071, EC 1.1.1.86). Catalysed by ketol-acid reductoisomerase: ilvC (HKBS1_3160).
3) 3-Hydroxy-3-methyl-2-oxobutanoic acid => (R)-2,3-Dihydroxy-3-methylbutanoate. (R)-2,3-Dihydroxy-3-methylbutanoate + NADP+ <=> 3-Hydroxy-3-methyl-2-oxobutanoic acid + NADPH + H+ (R04440, EC 1.1.1.86). Catalysed by ketol-acid reductoisomerase: ilvC.
Alternative to steps 2-3: (S)-2-Acetolactate => (R)-2,3-Dihydroxy-3-methylbutanoate. (R)-2,3-Dihydroxy-3-methylbutanoate + NADP+ <=> (S)-2-Acetolactate + NADPH + H+ (R04439, EC 1.1.1.86). Catalysed by ketol-acid reductoisomerase: ilvC.
4) (R)-2,3-Dihydroxy-3-methylbutanoate <=> 3-Methyl-2-oxobutanoic acid. (R)-2,3-Dihydroxy-3-methylbutanoate <=> 3-Methyl-2-oxobutanoic acid + H2O (R04441, EC 4.2.1.9). Catalysed by dihydroxy-acid dehydratase: ilvD (HKBS1_0205).
5) 3-Methyl-2-oxobutanoic acid <=> L-Valine. L-Valine + 2-Oxoglutarate <=> 3-Methyl-2-oxobutanoic acid + L-Glutamate (R01214, EC 2.6.1.42). Catalysed by branched-chain amino acid aminotransferase: ilvE (HKBS1_2336).
6) New starting compound: 2-Oxobutanoate <=> (S)-2-Aceto-2-hydroxybutanoate. Pyruvate + 2-Oxobutanoate <=> (S)-2-Aceto-2-hydroxybutanoate + CO2 (R08648, EC 2.2.1.6). Catalysed by acetolactate synthase I/II/III large subunit: ilvB1, ilvB2, ilvX; acetolactate synthase I/III small subunit: ilvN.
7) (S)-2-Aceto-2-hydroxybutanoate <=> (R)-3-Hydroxy-3-methyl-2-oxopentanoate (R05069, EC 1.1.1.86). Catalysed by ketol-acid reductoisomerase: ilvC.
8) (R)-3-Hydroxy-3-methyl-2-oxopentanoate => (R)-2,3-Dihydroxy-3-methylpentanoate. (R)-2,3-Dihydroxy-3-methylpentanoate + NADP+ <=> (R)-3-Hydroxy-3-methyl-2-oxopentanoate + NADPH + H+ (R05068, EC 1.1.1.86). Catalysed by ketol-acid reductoisomerase: ilvC.
9) (R)-2,3-Dihydroxy-3-methylpentanoate <=> (S)-3-Methyl-2-oxopentanoic acid. (R)-2,3-Dihydroxy-3-methylpentanoate <=> (S)-3-Methyl-2-oxopentanoic acid + H2O (R05070, EC 4.2.1.9). Catalysed by dihydroxy-acid dehydratase: ilvD.
10) (S)-3-Methyl-2-oxopentanoic acid <=> L-Isoleucine. L-Isoleucine + 2-Oxoglutarate <=> (S)-3-Methyl-2-oxopentanoic acid + L-Glutamate (R02199, EC 2.6.1.42). Catalysed by branched-chain amino acid aminotransferase: ilvE.

Glycolysis (Embden-Meyerhof pathway), glucose => pyruvate (module M00001, complete in this genome):
1) alpha-D-Glucose <=> alpha-D-Glucose 6-phosphate. ATP + alpha-D-Glucose <=> ADP + alpha-D-Glucose 6-phosphate (R01786, EC 2.7.1.2). Catalysed by glucokinase: HKBS1_0682. Alternatively: Polyphosphate + alpha-D-Glucose <=> Polyphosphate + alpha-D-Glucose 6-phosphate (R02189, EC 2.7.1.63). Catalysed by polyphosphate glucokinase: ppgK (HKBS1_2852).
2) alpha-D-Glucose 6-phosphate <=> D-Fructose 6-phosphate. Reaction R13199 (pgi), as in step 9 of module M00004.
3) D-Fructose 6-phosphate <=> D-Fructose 1,6-bisphosphate. ATP + D-Fructose 6-phosphate <=> ADP + D-Fructose 1,6-bisphosphate (R00756, EC 2.7.1.11). Catalysed by 6-phosphofructokinase 2: pfkB (HKBS1_2148); ATP-dependent phosphofructokinase / diphosphate-dependent phosphofructokinase: pfkA (HKBS1_3169).
4) D-Fructose 1,6-bisphosphate <=> Glycerone phosphate + D-Glyceraldehyde 3-phosphate (R01068, EC 4.1.2.13). Catalysed by fructose-bisphosphate aldolase, class II: fba (HKBS1_0379).
5) Glycerone phosphate <=> D-Glyceraldehyde 3-phosphate. D-Glyceraldehyde 3-phosphate <=> Glycerone phosphate (R01015, EC 5.3.1.1). Catalysed by triosephosphate isomerase (TIM): tpiA (HKBS1_1531).
6) D-Glyceraldehyde 3-phosphate <=> 3-Phospho-D-glyceroyl phosphate. D-Glyceraldehyde 3-phosphate + Orthophosphate + NAD+ <=> 3-Phospho-D-glyceroyl phosphate + NADH + H+ (R01061, EC 1.2.1.12). Catalysed by glyceraldehyde 3-phosphate dehydrogenase (phosphorylating): gap (HKBS1_1529).
7) 3-Phospho-D-glyceroyl phosphate <=> 3-Phospho-D-glycerate. ATP + 3-Phospho-D-glycerate <=> ADP + 3-Phospho-D-glyceroyl phosphate (R01512, EC 2.7.2.3). Catalysed by phosphoglycerate kinase: pgk (HKBS1_1530).
8) 3-Phospho-D-glycerate <=> 2-Phospho-D-glycerate. 2-Phospho-D-glycerate <=> 3-Phospho-D-glycerate (R01518, EC 5.4.2.11). Catalysed by 2,3-bisphosphoglycerate-dependent phosphoglycerate mutase: gpm1 (HKBS1_0509).
9) 2-Phospho-D-glycerate <=> Phosphoenolpyruvate. 2-Phospho-D-glycerate <=> Phosphoenolpyruvate + H2O (R00658, EC 4.2.1.11). Catalysed by enolase 1/2/3: HKBS1_1077.
10) Phosphoenolpyruvate <=> Pyruvate. ATP + Pyruvate <=> ADP + Phosphoenolpyruvate (R00200, EC 2.7.1.40). Catalysed by pyruvate kinase: pykA (HKBS1_1710).

Histidine biosynthesis, PRPP => histidine (module M00026, complete in this genome):
1) 5-Phospho-alpha-D-ribose 1-diphosphate <=> 1-(5-Phospho-D-ribosyl)-ATP. 1-(5-Phospho-D-ribosyl)-ATP + Diphosphate <=> ATP + 5-Phospho-alpha-D-ribose 1-diphosphate (R01071, EC 2.4.2.17). Catalysed by ATP phosphoribosyltransferase: hisG (HKBS1_2243).
2) 1-(5-Phospho-D-ribosyl)-ATP <=> Phosphoribosyl-AMP. 1-(5-Phospho-D-ribosyl)-ATP + H2O <=> Phosphoribosyl-AMP + Diphosphate (R04035, EC 3.6.1.31). Catalysed by phosphoribosyl-ATP pyrophosphohydrolase: hisE (HKBS1_2244).
3) Phosphoribosyl-AMP <=> 5-(5-Phospho-D-ribosylaminoformimino)-1-(5-phosphoribosyl)-imidazole-4-carboxamide. Phosphoribosyl-AMP + H2O <=> 5-(5-Phospho-D-ribosylaminoformimino)-1-(5-phosphoribosyl)-imidazole-4-carboxamide (R04037, EC 3.5.4.19). Catalysed by phosphoribosyl-AMP cyclohydrolase: hisI (HKBS1_1698).
4) 5-(5-Phospho-D-ribosylaminoformimino)-1-(5-phosphoribosyl)-imidazole-4-carboxamide <=> N-(5'-Phospho-D-1'-ribulosylformimino)-5-amino-1-(5''-phospho-D-ribosyl)-4-imidazolecarboxamide (R04640, EC 5.3.1.16). Catalysed by phosphoribosyl isomerase A: hisA (HKBS1_1695).
5) N-(5'-Phospho-D-1'-ribulosylformimino)-5-amino-1-(5''-phospho-D-ribosyl)-4-imidazolecarboxamide <=> D-erythro-1-(Imidazol-4-yl)glycerol 3-phosphate. N-(5'-Phospho-D-1'-ribulosylformimino)-5-amino-1-(5''-phospho-D-ribosyl)-4-imidazolecarboxamide + L-Glutamine <=> D-erythro-1-(Imidazol-4-yl)glycerol 3-phosphate + 1-(5'-Phosphoribosyl)-5-amino-4-imidazolecarboxamide + L-Glutamate (R04558, EC 4.3.2.10). Catalysed by imidazole glycerol-phosphate synthase subunit HisF: hisF (HKBS1_1697); imidazole glycerol-phosphate synthase subunit HisH: hisH (HKBS1_1694).
6) D-erythro-1-(Imidazol-4-yl)glycerol 3-phosphate <=> 3-(Imidazol-4-yl)-2-oxopropyl phosphate. D-erythro-1-(Imidazol-4-yl)glycerol 3-phosphate <=> 3-(Imidazol-4-yl)-2-oxopropyl phosphate + H2O (R03457, EC 4.2.1.19). Catalysed by imidazoleglycerol-phosphate dehydratase: hisB (HKBS1_1693).
7) 3-(Imidazol-4-yl)-2-oxopropyl phosphate <=> L-Histidinol phosphate. L-Histidinol phosphate + 2-Oxoglutarate <=> 3-(Imidazol-4-yl)-2-oxopropyl phosphate + L-Glutamate (R03243, EC 2.6.1.9). Catalysed by histidinol-phosphate aminotransferase: hisC1 (HKBS1_1692), cobC (HKBS1_2359), hisC2 (HKBS1_3996).
8) L-Histidinol phosphate <=> L-Histidinol. L-Histidinol phosphate + H2O <=> L-Histidinol + Orthophosphate (R03013, EC 3.1.3.15). Catalysed by histidinol-phosphatase: HKBS1_3312.
9) L-Histidinol <=> L-Histidinal. L-Histidinol + NAD+ <=> L-Histidinal + NADH + H+ (R03012, EC 1.1.1.23). Catalysed by histidinol dehydrogenase: hisD (HKBS1_1691).
10) L-Histidinal <=> L-Histidine. L-Histidinal + H2O + NAD+ <=> L-Histidine + NADH + H+ (R01163, EC 1.1.1.23). Catalysed by histidinol dehydrogenase: hisD.

Lysine biosynthesis, succinyl-DAP pathway, aspartate => lysine (module M00016, complete in this genome):
1) L-Aspartate <=> 4-Phospho-L-aspartate. ATP + L-Aspartate <=> ADP + 4-Phospho-L-aspartate (R00480, EC 2.7.2.4). Catalysed by aspartate kinase: ask (HKBS1_3928).
2) 4-Phospho-L-aspartate <=> L-Aspartate 4-semialdehyde. L-Aspartate 4-semialdehyde + Orthophosphate + NADP+ <=> 4-Phospho-L-aspartate + NADPH + H+ (R02291, EC 1.2.1.11). Catalysed by aspartate-semialdehyde dehydrogenase: asd (HKBS1_3927).
3) L-Aspartate 4-semialdehyde <=> (2S,4S)-4-Hydroxy-2,3,4,5-tetrahydrodipicolinate. L-Aspartate 4-semialdehyde + Pyruvate <=> (2S,4S)-4-Hydroxy-2,3,4,5-tetrahydrodipicolinate + H2O (R10147, EC 4.3.3.7). Catalysed by 4-hydroxy-tetrahydrodipicolinate synthase: dapA (HKBS1_2904).
4) (2S,4S)-4-Hydroxy-2,3,4,5-tetrahydrodipicolinate <=> 2,3,4,5-Tetrahydrodipicolinate. 2,3,4,5-Tetrahydrodipicolinate + NAD+ + H2O <=> (2S,4S)-4-Hydroxy-2,3,4,5-tetrahydrodipicolinate + NADH + H+ (R04198, EC 1.17.1.8). Catalysed by 4-hydroxy-tetrahydrodipicolinate reductase: dapB (HKBS1_2925). Alternatively: 2,3,4,5-Tetrahydrodipicolinate + NADP+ + H2O <=> (2S,4S)-4-Hydroxy-2,3,4,5-tetrahydrodipicolinate + NADPH + H+ (R04199, EC 1.17.1.8). Catalysed by 4-hydroxy-tetrahydrodipicolinate reductase: dapB.
5) 2,3,4,5-Tetrahydrodipicolinate <=> N-Succinyl-2-L-amino-6-oxoheptanedioate. Succinyl-CoA + 2,3,4,5-Tetrahydrodipicolinate + H2O <=> CoA + N-Succinyl-2-L-amino-6-oxoheptanedioate (R04365, EC 2.3.1.117). Catalysed by 2,3,4,5-tetrahydropyridine-2,6-dicarboxylate N-succinyltransferase: HKBS1_1281.
6) N-Succinyl-2-L-amino-6-oxoheptanedioate <=> N-Succinyl-LL-2,6-diaminoheptanedioate. N-Succinyl-LL-2,6-diaminoheptanedioate + 2-Oxoglutarate <=> N-Succinyl-2-L-amino-6-oxoheptanedioate + L-Glutamate (R04475, EC 2.6.1.17). Catalysed by acetylornithine/N-succinyldiaminopimelate aminotransferase: argD (HKBS1_1749); N-succinyldiaminopimelate aminotransferase: HKBS1_0901.
7) N-Succinyl-LL-2,6-diaminoheptanedioate <=> LL-2,6-Diaminoheptanedioate. N-Succinyl-LL-2,6-diaminoheptanedioate + H2O <=> Succinate + LL-2,6-Diaminoheptanedioate (R02734, EC 3.5.1.18). Catalysed by succinyl-diaminopimelate desuccinylase: dapE (HKBS1_1282).
8) LL-2,6-Diaminoheptanedioate <=> meso-2,6-Diaminoheptanedioate (R02735, EC 5.1.1.7). Catalysed by diaminopimelate epimerase: dapF (HKBS1_2876).
9) meso-2,6-Diaminoheptanedioate <=> L-Lysine. meso-2,6-Diaminoheptanedioate <=> L-Lysine + CO2 (R00451, EC 4.1.1.20). Catalysed by diaminopimelate decarboxylase: lysA (HKBS1_1378).

Methionine biosynthesis, aspartate => homoserine => methionine (module M00017, complete in this genome):
1) L-Aspartate <=> 4-Phospho-L-aspartate. Reaction R00480 (ask), as in step 1 of module M00016.
2) 4-Phospho-L-aspartate <=> L-Aspartate 4-semialdehyde. Reaction R02291 (asd), as in step 2 of module M00016.
3) L-Aspartate 4-semialdehyde <=> L-Homoserine. L-Homoserine + NAD+ <=> L-Aspartate 4-semialdehyde + NADH + H+ (R01773, EC 1.1.1.3). Catalysed by homoserine dehydrogenase: thrA (HKBS1_1379). Alternatively: L-Homoserine + NADP+ <=> L-Aspartate 4-semialdehyde + NADPH + H+ (R01775, EC 1.1.1.3). Catalysed by homoserine dehydrogenase: thrA.
4) L-Homoserine <=> O-Succinyl-L-homoserine. Succinyl-CoA + L-Homoserine <=> CoA + O-Succinyl-L-homoserine (R01777, EC 2.3.1.46). Catalysed by homoserine O-acetyltransferase/O-succinyltransferase: metX (HKBS1_3537).
5) O-Succinyl-L-homoserine <=> L-Cystathionine. O-Succinyl-L-homoserine + L-Cysteine <=> L-Cystathionine + Succinate (R03260, EC 2.5.1.48). Catalysed by cystathionine gamma-synthase: metB (HKBS1_1142).
6) From the product of step 3: L-Homoserine <=> O-Phospho-L-homoserine. ATP + L-Homoserine <=> ADP + O-Phospho-L-homoserine (R01771, EC 2.7.1.39). Catalysed by homoserine kinase: thrB (HKBS1_1381).
7) O-Phospho-L-homoserine <=> L-Cystathionine. Reaction R13363. No gene is listed for this step.
8) L-Cystathionine <=> L-Homocysteine. L-Cystathionine + H2O <=> L-Homocysteine + Ammonia + Pyruvate (R01286, EC 4.4.1.13). Catalysed by cysteine-S-conjugate beta-lyase: HKBS1_0080, HKBS1_2420.
9) L-Homocysteine <=> L-Methionine. 5-Methyltetrahydrofolate + L-Homocysteine <=> Tetrahydrofolate + L-Methionine (R00946, EC 2.1.1.13). Catalysed by 5-methyltetrahydrofolate--homocysteine methyltransferase: metH (HKBS1_2247). Alternatively: 5-Methyltetrahydropteroyltri-L-glutamate + L-Homocysteine <=> Tetrahydropteroyltri-L-glutamate + L-Methionine (R04405, EC 2.1.1.14). Catalysed by 5-methyltetrahydropteroyltriglutamate--homocysteine methyltransferase: HKBS1_1202.

Cobalamin biosynthesis, cobyrinate a,c-diamide => cobalamin (module M00122, complete in this genome):
1) Cob(II)yrinate a,c diamide <=> Adenosyl cobyrinate a,c diamide. 2 ATP + 2 Cob(II)yrinate a,c diamide + [Reduced NADPH---hemoprotein reductase] <=> 2 Triphosphate + 2 Adenosyl cobyrinate a,c diamide + [Oxidized NADPH---hemoprotein reductase] (R12184, EC 2.5.1.17). Catalysed by cob(I)alamin adenosyltransferase: HKBS1_1399; cob(I)alamin adenosyltransferase: cobO (HKBS1_2999).
2) Adenosyl cobyrinate a,c diamide <=> Adenosyl cobyrinate hexaamide. Adenosyl cobyrinate a,c diamide + 4 L-Glutamine + 4 ATP + 4 H2O <=> Adenosyl cobyrinate hexaamide + 4 L-Glutamate + 4 Orthophosphate + 4 ADP (R05225, EC 6.3.5.10). Catalysed by adenosylcobyric acid synthase: cobQ1 (HKBS1_0272).
3) Adenosyl cobyrinate hexaamide <=> Adenosyl cobinamide. ATP + Adenosyl cobyrinate hexaamide + (R)-1-Aminopropan-2-ol <=> ADP + Orthophosphate + Adenosyl cobinamide (R07302, EC 6.3.1.10). Catalysed by adenosylcobinamide-phosphate synthase: cobD (HKBS1_2365).
4) Adenosyl cobinamide <=> Adenosyl cobinamide phosphate. Adenosyl cobinamide + ATP <=> Adenosyl cobinamide phosphate + ADP (R05221, EC 2.7.1.156). Catalysed by adenosylcobinamide kinase / adenosylcobinamide-phosphate guanylyltransferase: cobU (HKBS1_0271). Alternatively: Adenosyl cobinamide + GTP <=> Adenosyl cobinamide phosphate + GDP (R06558, EC 2.7.1.156). Catalysed by adenosylcobinamide kinase / adenosylcobinamide-phosphate guanylyltransferase: cobU.
Alternative to steps 3-4: Adenosyl cobyrinate hexaamide <=> Adenosyl cobinamide phosphate. Adenosyl cobyrinate hexaamide + D-1-Aminopropan-2-ol O-phosphate + ATP <=> Adenosyl cobinamide phosphate + ADP + Orthophosphate (R06529, EC 6.3.1.10). Catalysed by adenosylcobinamide-phosphate synthase: cobD.
5) Adenosyl cobinamide phosphate <=> Adenosine-GDP-cobinamide. Adenosyl cobinamide phosphate + GTP <=> Adenosine-GDP-cobinamide + Diphosphate (R05222, EC 2.7.7.62). Catalysed by adenosylcobinamide kinase / adenosylcobinamide-phosphate guanylyltransferase: cobU.
6) New starting compound: Dimethylbenzimidazole <=> N1-(5-Phospho-alpha-D-ribosyl)-5,6-dimethylbenzimidazole. Nicotinate D-ribonucleotide + Dimethylbenzimidazole <=> Nicotinate + N1-(5-Phospho-alpha-D-ribosyl)-5,6-dimethylbenzimidazole + H+ (R04148, EC 2.4.2.21). Catalysed by nicotinate-nucleotide--dimethylbenzimidazole phosphoribosyltransferase: cobT (HKBS1_2333).
7) N1-(5-Phospho-alpha-D-ribosyl)-5,6-dimethylbenzimidazole <=> alpha-Ribazole. N1-(5-Phospho-alpha-D-ribosyl)-5,6-dimethylbenzimidazole + H2O <=> alpha-Ribazole + Orthophosphate (R04594, EC 3.1.3.73). Catalysed by ribonuclease H / adenosylcobalamin/alpha-ribazole phosphatase: HKBS1_2356.
8) Adenosine-GDP-cobinamide + alpha-Ribazole <=> Cobamide coenzyme. Cobamide coenzyme + GMP <=> Adenosine-GDP-cobinamide + alpha-Ribazole (R05223, EC 2.7.8.26). Catalysed by adenosylcobinamide-GDP ribazoletransferase: cobS (HKBS1_2334).

Gluconeogenesis, oxaloacetate => fructose-6P (module M00003, complete in this genome):
1) Oxaloacetate <=> Phosphoenolpyruvate. GTP + Oxaloacetate <=> GDP + Phosphoenolpyruvate + CO2 (R00431, EC 4.1.1.32). Catalysed by phosphoenolpyruvate carboxykinase (GTP): pckA (HKBS1_0227). Alternatively: ITP + Oxaloacetate <=> IDP + Phosphoenolpyruvate + CO2 (R00726, EC 4.1.1.32). Catalysed by phosphoenolpyruvate carboxykinase (GTP): pckA.
2) Phosphoenolpyruvate <=> 2-Phospho-D-glycerate. Reaction R00658 (HKBS1_1077), as in step 9 of module M00001.
3) 2-Phospho-D-glycerate <=> 3-Phospho-D-glycerate. Reaction R01518 (gpm1), as in step 8 of module M00001.
4) 3-Phospho-D-glycerate <=> 3-Phospho-D-glyceroyl phosphate. Reaction R01512 (pgk), as in step 7 of module M00001.
5) 3-Phospho-D-glyceroyl phosphate <=> D-Glyceraldehyde 3-phosphate. Reaction R01061 (gap), as in step 6 of module M00001.
6) D-Glyceraldehyde 3-phosphate <=> Glycerone phosphate. Reaction R01015 (tpiA), as in step 5 of module M00001.
7) Glycerone phosphate + D-Glyceraldehyde 3-phosphate <=> D-Fructose 1,6-bisphosphate. Reaction R01068 (fba), as in step 4 of module M00001.
8) D-Fructose 1,6-bisphosphate <=> D-Fructose 6-phosphate. D-Fructose 1,6-bisphosphate + H2O <=> D-Fructose 6-phosphate + Orthophosphate (R00762, EC 3.1.3.11). Catalysed by fructose-1,6-bisphosphatase II: glpX (HKBS1_1167); fructose-bisphosphatase: gpm2 (HKBS1_3398).

C5 isoprenoid biosynthesis, non-mevalonate pathway (module M00096, complete in this genome):
1) D-Glyceraldehyde 3-phosphate + Pyruvate <=> 1-Deoxy-D-xylulose 5-phosphate. Pyruvate + D-Glyceraldehyde 3-phosphate <=> 1-Deoxy-D-xylulose 5-phosphate + CO2 (R05636, EC 2.2.1.7). Catalysed by 1-deoxy-D-xylulose-5-phosphate synthase: dxs1 (HKBS1_2832), HKBS1_3578.
2) 1-Deoxy-D-xylulose 5-phosphate <=> 2-C-Methyl-D-erythritol 4-phosphate. 2-C-Methyl-D-erythritol 4-phosphate + NADP+ <=> 1-Deoxy-D-xylulose 5-phosphate + NADPH + H+ (R05688, EC 1.1.1.267). Catalysed by 1-deoxy-D-xylulose-5-phosphate reductoisomerase: HKBS1_3022.
3) 2-C-Methyl-D-erythritol 4-phosphate <=> 4-(Cytidine 5'-diphospho)-2-C-methyl-D-erythritol. 2-C-Methyl-D-erythritol 4-phosphate + CTP <=> 4-(Cytidine 5'-diphospho)-2-C-methyl-D-erythritol + Diphosphate (R05633, EC 2.7.7.60). Catalysed by 2-C-methyl-D-erythritol 4-phosphate cytidylyltransferase: ispD (HKBS1_3796).
4) 4-(Cytidine 5'-diphospho)-2-C-methyl-D-erythritol <=> 2-Phospho-4-(cytidine 5'-diphospho)-2-C-methyl-D-erythritol. 4-(Cytidine 5'-diphospho)-2-C-methyl-D-erythritol + ATP <=> 2-Phospho-4-(cytidine 5'-diphospho)-2-C-methyl-D-erythritol + ADP (R05634, EC 2.7.1.148). Catalysed by 4-diphosphocytidyl-2-C-methyl-D-erythritol kinase: ispE (HKBS1_1065).
5) 2-Phospho-4-(cytidine 5'-diphospho)-2-C-methyl-D-erythritol <=> 2-C-Methyl-D-erythritol 2,4-cyclodiphosphate. 2-Phospho-4-(cytidine 5'-diphospho)-2-C-methyl-D-erythritol <=> 2-C-Methyl-D-erythritol 2,4-cyclodiphosphate + CMP (R05637, EC 4.6.1.12). Catalysed by 2-C-methyl-D-erythritol 2,4-cyclodiphosphate synthase: ispF (HKBS1_3795).
6) 2-C-Methyl-D-erythritol 2,4-cyclodiphosphate <=> 1-Hydroxy-2-methyl-2-butenyl 4-diphosphate. 2-C-Methyl-D-erythritol 2,4-cyclodiphosphate + 2 Reduced ferredoxin <=> 1-Hydroxy-2-methyl-2-butenyl 4-diphosphate + H2O + 2 Oxidized ferredoxin (R08689, EC 1.17.7.1). Catalysed by (E)-4-hydroxy-3-methylbut-2-enyl-diphosphate synthase: gcpE (HKBS1_3020). Alternatively: 1-Hydroxy-2-methyl-2-butenyl 4-diphosphate + H2O + Oxidized flavodoxin <=> 2-C-Methyl-D-erythritol 2,4-cyclodiphosphate + Reduced flavodoxin (R10859, EC 1.17.7.3). Catalysed by (E)-4-hydroxy-3-methylbut-2-enyl-diphosphate synthase: gcpE.
7) 1-Hydroxy-2-methyl-2-butenyl 4-diphosphate <=> Isopentenyl diphosphate. 1-Hydroxy-2-methyl-2-butenyl 4-diphosphate + 2 Reduced ferredoxin + 2 H+ <=> Isopentenyl diphosphate + 2 Oxidized ferredoxin + H2O (R05884, EC 1.17.7.4). Catalysed by 4-hydroxy-3-methylbut-2-en-1-yl diphosphate reductase: ispH (HKBS1_1178), lytB1 (HKBS1_3579).
8) Isopentenyl diphosphate <=> Dimethylallyl diphosphate (R01123, EC 5.3.3.2). Catalysed by isopentenyl-diphosphate Delta-isomerase: idi (HKBS1_1844).

Heme biosynthesis, bacteria, glutamyl-tRNA => coproporphyrin III => heme (module M00926, complete in this genome):
1) L-Glutamyl-tRNA(Glu) <=> (S)-4-Amino-5-oxopentanoate. L-Glutamyl-tRNA(Glu) + NADPH + H+ <=> (S)-4-Amino-5-oxopentanoate + tRNA(Glu) + NADP+ (R04109, EC 1.2.1.70). Catalysed by glutamyl-tRNA reductase: hemA (HKBS1_0531).
2) (S)-4-Amino-5-oxopentanoate <=> 5-Aminolevulinate. 5-Aminolevulinate <=> (S)-4-Amino-5-oxopentanoate (R02272, EC 5.4.3.8). Catalysed by glutamate-1-semialdehyde 2,1-aminomutase: hemL (HKBS1_0546).
3) 5-Aminolevulinate <=> Porphobilinogen. 2 5-Aminolevulinate <=> Porphobilinogen + 2 H2O (R00036, EC 4.2.1.24). Catalysed by porphobilinogen synthase: hemB (HKBS1_0534).
4) Porphobilinogen <=> Hydroxymethylbilane. 4 Porphobilinogen + H2O <=> Hydroxymethylbilane + 4 Ammonia (R00084, EC 2.5.1.61). Catalysed by hydroxymethylbilane synthase: HKBS1_0532.
5) Hydroxymethylbilane <=> Uroporphyrinogen III. Hydroxymethylbilane <=> Uroporphyrinogen III + H2O (R03165, EC 4.2.1.75). Catalysed by uroporphyrinogen-III synthase: HKBS1_0277; uroporphyrinogen III methyltransferase / synthase: hemD (HKBS1_0533).
6) Uroporphyrinogen III <=> Coproporphyrinogen III. Uroporphyrinogen III <=> Coproporphyrinogen III + 4 CO2 (R03197, EC 4.1.1.37). Catalysed by uroporphyrinogen decarboxylase: hemE (HKBS1_2828).
7) Coproporphyrinogen III <=> Coproporphyrin III. Coproporphyrinogen III + 3 Oxygen <=> Coproporphyrin III + 3 Hydrogen peroxide (R04178, EC 1.3.3.15). Catalysed by protoporphyrinogen/coproporphyrinogen III oxidase: hemY (HKBS1_2827).
8) Coproporphyrin III <=> Fe-coproporphyrin III. Fe-coproporphyrin III + 2 H+ <=> Coproporphyrin III + Fe2+ (R11329, EC 4.99.1.9). Catalysed by protoporphyrin/coproporphyrin ferrochelatase: hemH (HKBS1_1586).
9) Fe-coproporphyrin III <=> Heme. Fe-coproporphyrin III + 2 Hydrogen peroxide <=> Heme + 2 CO2 + 4 H2O (R11522, EC 1.3.98.5). Catalysed by hydrogen peroxide-dependent heme synthase: HKBS1_2826.

Deoxyribonucleotide biosynthesis, ADP/GDP/CDP/UDP => dATP/dGTP/dCTP/dUTP (module M00053, complete in this genome):
1) ADP <=> dADP. dADP + Thioredoxin disulfide + H2O <=> Thioredoxin + ADP (R02017, EC 1.17.4.1). Catalysed by ribonucleoside-diphosphate reductase alpha chain: HKBS1_0594, nrdE (HKBS1_3217); ribonucleoside-diphosphate reductase beta chain: nrdB (HKBS1_0249), nrdF1 (HKBS1_2087), nrdF2 (HKBS1_3214).
2) dADP <=> dATP. ATP + dADP <=> ADP + dATP (R01137, EC 2.7.4.6). Catalysed by nucleoside-diphosphate kinase: ndk (HKBS1_2591).
3) New starting compound: GDP <=> dGDP. dGDP + Thioredoxin disulfide + H2O <=> GDP + Thioredoxin (R02019, EC 1.17.4.1). Catalysed by ribonucleoside-diphosphate reductase alpha chain: HKBS1_0594, nrdE; ribonucleoside-diphosphate reductase beta chain: nrdB, nrdF1, nrdF2.
4) dGDP <=> dGTP. ATP + dGDP <=> ADP + dGTP (R01857, EC 2.7.4.6). Catalysed by nucleoside-diphosphate kinase: ndk.
5) New starting compound: CDP <=> dCDP. dCDP + Thioredoxin disulfide + H2O <=> Thioredoxin + CDP (R02024, EC 1.17.4.1). Catalysed by ribonucleoside-diphosphate reductase alpha chain: HKBS1_0594, nrdE; ribonucleoside-diphosphate reductase beta chain: nrdB, nrdF1, nrdF2.
6) dCDP <=> dCTP. ATP + dCDP <=> ADP + dCTP (R02326, EC 2.7.4.6). Catalysed by nucleoside-diphosphate kinase: ndk.
7) New starting compound: UDP <=> dUDP. dUDP + Thioredoxin disulfide + H2O <=> Thioredoxin + UDP (R02018, EC 1.17.4.1). Catalysed by ribonucleoside-diphosphate reductase alpha chain: HKBS1_0594, nrdE; ribonucleoside-diphosphate reductase beta chain: nrdB, nrdF1, nrdF2.
8) dUDP <=> dUTP. ATP + dUDP <=> ADP + dUTP (R02331, EC 2.7.4.6). Catalysed by nucleoside-diphosphate kinase: ndk.

Siroheme biosynthesis, glutamyl-tRNA => siroheme (module M00846, complete in this genome):
1) L-Glutamyl-tRNA(Glu) <=> (S)-4-Amino-5-oxopentanoate. Reaction R04109 (hemA), as in step 1 of module M00926.
2) (S)-4-Amino-5-oxopentanoate <=> 5-Aminolevulinate. Reaction R02272 (hemL), as in step 2 of module M00926.
3) 5-Aminolevulinate <=> Porphobilinogen. Reaction R00036 (hemB), as in step 3 of module M00926.
4) Porphobilinogen <=> Hydroxymethylbilane. Reaction R00084 (HKBS1_0532), as in step 4 of module M00926.
5) Hydroxymethylbilane <=> Uroporphyrinogen III. Reaction R03165 (HKBS1_0277, hemD), as in step 5 of module M00926.
6) Uroporphyrinogen III <=> Precorrin 2. 2 S-Adenosyl-L-methionine + Uroporphyrinogen III <=> 2 S-Adenosyl-L-homocysteine + Precorrin 2 (R03194, EC 2.1.1.107). Catalysed by uroporphyrin-III C-methyltransferase / precorrin-2 dehydrogenase / sirohydrochlorin ferrochelatase: cysG (HKBS1_2997); uroporphyrinogen III methyltransferase / synthase: hemD.
7) Precorrin 2 <=> Sirohydrochlorin. Precorrin 2 + NAD+ <=> Sirohydrochlorin + NADH + H+ (R03947, EC 1.3.1.76). Catalysed by uroporphyrin-III C-methyltransferase / precorrin-2 dehydrogenase / sirohydrochlorin ferrochelatase: cysG.
8) Sirohydrochlorin <=> Siroheme. Siroheme + 2 H+ <=> Fe2+ + Sirohydrochlorin (R02864, EC 4.99.1.4). Catalysed by uroporphyrin-III C-methyltransferase / precorrin-2 dehydrogenase / sirohydrochlorin ferrochelatase: cysG.

Methylcitrate cycle (module M00982, complete in this genome):
1) Oxaloacetate + Propanoyl-CoA <=> 2-Methylcitrate. 2-Methylcitrate + CoA <=> Propanoyl-CoA + Oxaloacetate + H2O (R00931, EC 2.3.3.5). Catalysed by 2-methylcitrate synthase: gltA1.
2) 2-Methylcitrate <=> 2-Methyl-trans-aconitate. Reaction R11263. No gene is listed for this step.
3) 2-Methyl-trans-aconitate <=> (Z)-But-2-ene-1,2,3-tricarboxylate. Reaction R11264. No gene is listed for this step.
Alternative to steps 2-3: 2-Methylcitrate <=> (Z)-But-2-ene-1,2,3-tricarboxylate. 2-Methylcitrate <=> (Z)-But-2-ene-1,2,3-tricarboxylate + H2O (R04424, EC 4.2.1.79). Catalysed by 2-methylcitrate dehydratase: HKBS1_1199.
